One subsystem of Model Exported from COBRA Toolbox (emilpaulitz/PCM), a genome-scale metabolic model of an organism or community that the file does not name: 13 reactions and 3 genes.

1. ATP:dTDP phosphotransferase, EC 2.7.4.6
   Adenosine 5-triphosphate + H+, proton + dTDP + 0.0486281 prot_O49203 → Adenosine 5-diphosphate + dTTP  (chloroplast)
   Genes: At4g11010
   Rhea 27682, 27683; KEGG R02093; MetaNetX MNXR101937

2. ATP:dTDP phosphotransferase (reversible), EC 2.7.4.6
   Adenosine 5-diphosphate + dTTP + 0.00342846 prot_O49203 → Adenosine 5-triphosphate + H+, proton + dTDP  (chloroplast)
   Genes: At4g11010
   Rhea 27682, 27683; KEGG R02093; MetaNetX MNXR101937

3. ATP:dTDP phosphotransferase, EC 2.7.4.6
   Adenosine 5-triphosphate + H+, proton + dTDP + 0.0487018 prot_Q8LAH8 → Adenosine 5-diphosphate + dTTP  (chloroplast)
   Genes: At4g23900
   Rhea 27682, 27683; KEGG R02093; MetaNetX MNXR101937

4. ATP:dTDP phosphotransferase (reversible), EC 2.7.4.6
   Adenosine 5-diphosphate + dTTP + 0.00343365 prot_Q8LAH8 → Adenosine 5-triphosphate + H+, proton + dTDP  (chloroplast)
   Genes: At4g23900
   Rhea 27682, 27683; KEGG R02093; MetaNetX MNXR101937

5. ATP:dTDP phosphotransferase, EC 2.7.4.6
   Adenosine 5-triphosphate + H+, proton + dTDP + 0.0482804 prot_O64903 → Adenosine 5-diphosphate + dTTP  (chloroplast)
   Genes: At5g63310
   Rhea 27682, 27683; KEGG R02093; MetaNetX MNXR101937

6. ATP:dTDP phosphotransferase (reversible), EC 2.7.4.6
   Adenosine 5-diphosphate + dTTP + 0.00340394 prot_O64903 → Adenosine 5-triphosphate + H+, proton + dTDP  (chloroplast)
   Genes: At5g63310
   Rhea 27682, 27683; KEGG R02093; MetaNetX MNXR101937

7. ATP:dTMP phosphotransferase, EC 2.7.4.12, 2.7.4.9
   Adenosine 5-triphosphate + H+, proton + dTMP + 0.447201 prot_standard → Adenosine 5-diphosphate + dTDP  (chloroplast)
   Rhea 13517, 13518; KEGG R02094; MetaNetX MNXR97804
   Note: Imported from aragem model, gpr from Uniprot

8. ATP:dCDP phosphotransferase (reversible), EC 2.7.4.6
   Adenosine 5-diphosphate + dCTP + 0.00342846 prot_O49203 → Adenosine 5-triphosphate + H+, proton + dCDP  (chloroplast)
   Genes: At4g11010
   Rhea 27678, 27679; KEGG R02326; MetaNetX MNXR101939

9. ATP:dCDP phosphotransferase, EC 2.7.4.6
   Adenosine 5-triphosphate + H+, proton + dCDP + 0.0674371 prot_O49203 → Adenosine 5-diphosphate + dCTP  (chloroplast)
   Genes: At4g11010
   Rhea 27678, 27679; KEGG R02326; MetaNetX MNXR101939

10. ATP:dCDP phosphotransferase (reversible), EC 2.7.4.6
   Adenosine 5-diphosphate + dCTP + 0.00343365 prot_Q8LAH8 → Adenosine 5-triphosphate + H+, proton + dCDP  (chloroplast)
   Genes: At4g23900
   Rhea 27678, 27679; KEGG R02326; MetaNetX MNXR101939

11. ATP:dCDP phosphotransferase, EC 2.7.4.6
   Adenosine 5-triphosphate + H+, proton + dCDP + 0.0675393 prot_Q8LAH8 → Adenosine 5-diphosphate + dCTP  (chloroplast)
   Genes: At4g23900
   Rhea 27678, 27679; KEGG R02326; MetaNetX MNXR101939

12. ATP:dCDP phosphotransferase (reversible), EC 2.7.4.6
   Adenosine 5-diphosphate + dCTP + 0.00340394 prot_O64903 → Adenosine 5-triphosphate + H+, proton + dCDP  (chloroplast)
   Genes: At5g63310
   Rhea 27678, 27679; KEGG R02326; MetaNetX MNXR101939

13. ATP:dCDP phosphotransferase, EC 2.7.4.6
   Adenosine 5-triphosphate + H+, proton + dCDP + 0.0669549 prot_O64903 → Adenosine 5-diphosphate + dCTP  (chloroplast)
   Genes: At5g63310
   Rhea 27678, 27679; KEGG R02326; MetaNetX MNXR101939

Subsystem: MetaCyc:pyrimidine deoxyribonucleotide phosphorylation